AGORA2 Cutibacterium acnes HL046PA1: Phenylpropanoid biosynthesis
Organism: Cutibacterium acnes HL046PA1
4 reactions and 2 genes.

- Coniferaldehyde + H2O + NADP+ <-> Ferulate + 2 H+ + NADPH in the cytosol. Coniferyl aldehyde:NADP oxidoreductase, encoded by HMPREF9592_RS07225 or WP_002545767.1.
- Coniferaldehyde + H2O + NAD+ <-> Ferulate + 2 H+ + NADH in the cytosol. Coniferyl aldehyde:NAD oxidoreductase, encoded by HMPREF9592_RS07225 or WP_002545767.1.
- H2O + NADP+ + Sinapaldehyde <-> 2 H+ + NADPH + Sinapate in the cytosol. sinapoyl aldehyde:NADP oxidoreductase, encoded by WP_002545767.1 or HMPREF9592_RS07225.
- H2O + NAD+ + Sinapaldehyde <-> 2 H+ + NADH + Sinapate in the cytosol. sinapoyl aldehyde:NAD oxidoreductase, encoded by HMPREF9592_RS07225 or WP_002545767.1.

Genes: HMPREF9592_RS07225, WP_002545767.1